# Methylglyoxal Degradation II (SMP0531249)

Organism: Yersinia pseudotuberculosis IP 31758
Category: Metabolite Pathway / Metabolic
Propagated by homology from SMP0002096

## Summary
The most common pathway for methylglyoxal detoxification is the glyoxalase system, which is composed of two enzymes that together convert methylglyoxal to (R)-lactate in the presence of glutathione. However, in E. coli, a single enzyme, glyoxalase III, catalyzes this conversion in a single step without involvement of glutathione. Activity of glyoxalase III increases at the transition to stationary phase and expression is dependent on RpoS, suggesting that this pathway may be important during stationary phase. (EcoCyc)